A KEGG organism pathway
Organism: Geobacillus sp. Y412MC52 (Prokaryotes > Bacteria > Bacilli > Geobacillus)
Projected from a reference pathway through KEGG orthologs, so not all of it need apply to this organism.

## Reaction sequence 1
Step 1: alpha-D-Glucose => alpha-D-Glucose 6-phosphate. ATP + alpha-D-Glucose <=> ADP + alpha-D-Glucose 6-phosphate (R01786, EC 2.7.1.2). Catalysed by glucokinase: GYMC52_2475.
Step 2: alpha-D-Glucose 6-phosphate <=> D-Fructose 6-phosphate (R13199, EC 5.3.1.9). Catalysed by glucose-6-phosphate isomerase: GYMC52_3028.
Step 3: D-Fructose 6-phosphate => D-Fructose 1,6-bisphosphate. ATP + D-Fructose 6-phosphate <=> ADP + D-Fructose 1,6-bisphosphate (R00756, EC 2.7.1.11). Catalysed by 6-phosphofructokinase 1: GYMC52_2775.
Step 4: D-Fructose 1,6-bisphosphate <=> Glycerone phosphate + D-Glyceraldehyde 3-phosphate (R01068, EC 4.1.2.13). Catalysed by fructose-bisphosphate aldolase, class II: GYMC52_3475.
Step 5: Glycerone phosphate <=> D-Glyceraldehyde 3-phosphate. D-Glyceraldehyde 3-phosphate <=> Glycerone phosphate (R01015, EC 5.3.1.1). Catalysed by triosephosphate isomerase (TIM): GYMC52_3163.
Step 6: D-Glyceraldehyde 3-phosphate <=> 3-Phospho-D-glyceroyl phosphate. D-Glyceraldehyde 3-phosphate + Orthophosphate + NAD+ <=> 3-Phospho-D-glyceroyl phosphate + NADH + H+ (R01061, EC 1.2.1.12, 1.2.1.59). Catalysed by glyceraldehyde 3-phosphate dehydrogenase (phosphorylating): GYMC52_3165; glyceraldehyde-3-phosphate dehydrogenase (NAD(P)+) (phosphorylating): GYMC52_2762. Alternatively: D-Glyceraldehyde 3-phosphate + Orthophosphate + NADP+ <=> 3-Phospho-D-glyceroyl phosphate + NADPH + H+ (R01063, EC 1.2.1.59). Catalysed by glyceraldehyde-3-phosphate dehydrogenase (NAD(P)+) (phosphorylating): GYMC52_2762.
Step 7: 3-Phospho-D-glyceroyl phosphate <=> 3-Phospho-D-glycerate. ATP + 3-Phospho-D-glycerate <=> ADP + 3-Phospho-D-glyceroyl phosphate (R01512, EC 2.7.2.3). Catalysed by phosphoglycerate kinase: GYMC52_3164.
Step 8: 3-Phospho-D-glycerate <=> 2-Phospho-D-glycerate. 2-Phospho-D-glycerate <=> 3-Phospho-D-glycerate (R01518, EC 5.4.2.12). Catalysed by 2,3-bisphosphoglycerate-independent phosphoglycerate mutase: GYMC52_3162.
Step 9: 2-Phospho-D-glycerate <=> Phosphoenolpyruvate. 2-Phospho-D-glycerate <=> Phosphoenolpyruvate + H2O (R00658, EC 4.2.1.11). Catalysed by enolase 1/2/3: GYMC52_3161.
Step 10: Phosphoenolpyruvate => Pyruvate. ATP + Pyruvate <=> ADP + Phosphoenolpyruvate (R00200, EC 2.7.1.40). Catalysed by pyruvate kinase: GYMC52_2774, GYMC52_3125.

## Reaction sequence 2
Step 1: Acetyl-CoA + Oxaloacetate <=> Citrate. Citrate + CoA <=> Acetyl-CoA + H2O + Oxaloacetate (R00351, EC 2.3.3.5). Catalysed by 2-methylcitrate synthase: GYMC52_2771.
Step 2: Citrate => Isocitrate. Citrate <=> cis-Aconitate + H2O (R01325, EC 4.2.1.3). Catalysed by aconitate hydratase A / 2-methylisocitrate dehydratase: GYMC52_1266. Then: Isocitrate <=> cis-Aconitate + H2O (R01900, EC 4.2.1.3). Catalysed by aconitate hydratase A / 2-methylisocitrate dehydratase: GYMC52_1266. Alternatively: Citrate <=> Isocitrate (R01324, EC 4.2.1.3). Catalysed by aconitate hydratase A / 2-methylisocitrate dehydratase: GYMC52_1266.
Step 3: Isocitrate => 2-Oxoglutarate. Isocitrate + NADP+ <=> Oxalosuccinate + NADPH + H+ (R01899, EC 1.1.1.42). Catalysed by isocitrate dehydrogenase: GYMC52_2770. Then: Oxalosuccinate <=> 2-Oxoglutarate + CO2 (R00268, EC 1.1.1.42). Catalysed by isocitrate dehydrogenase: GYMC52_2770. Alternatively: Isocitrate + NADP+ <=> 2-Oxoglutarate + CO2 + NADPH + H+ (R00267, EC 1.1.1.42). Catalysed by isocitrate dehydrogenase: GYMC52_2770.
Step 4: 2-Oxoglutarate + Enzyme N6-(lipoyl)lysine => [Dihydrolipoyllysine-residue succinyltransferase] S-succinyldihydrolipoyllysine. 2-Oxoglutarate + Thiamin diphosphate <=> 3-Carboxy-1-hydroxypropyl-ThPP + CO2 (R00621, EC 1.2.4.2). Catalysed by 2-oxoglutarate dehydrogenase E1 component: GYMC52_0923. Then: 3-Carboxy-1-hydroxypropyl-ThPP + Enzyme N6-(lipoyl)lysine <=> [Dihydrolipoyllysine-residue succinyltransferase] S-succinyldihydrolipoyllysine + Thiamin diphosphate (R03316, EC 1.2.4.2). Catalysed by 2-oxoglutarate dehydrogenase E1 component: GYMC52_0923. Alternatively: 2-Oxoglutarate + Enzyme N6-(lipoyl)lysine <=> [Dihydrolipoyllysine-residue succinyltransferase] S-succinyldihydrolipoyllysine + CO2 (R01700, EC 1.2.4.2). Catalysed by 2-oxoglutarate dehydrogenase E1 component: GYMC52_0923.
Step 5: [Dihydrolipoyllysine-residue succinyltransferase] S-succinyldihydrolipoyllysine => Succinyl-CoA + Enzyme N6-(dihydrolipoyl)lysine. Succinyl-CoA + Enzyme N6-(dihydrolipoyl)lysine <=> CoA + [Dihydrolipoyllysine-residue succinyltransferase] S-succinyldihydrolipoyllysine (R02570, EC 2.3.1.61). Catalysed by 2-oxoglutarate dehydrogenase E2 component (dihydrolipoamide succinyltransferase): GYMC52_0924.
Step 6: Enzyme N6-(dihydrolipoyl)lysine => Enzyme N6-(lipoyl)lysine. Enzyme N6-(dihydrolipoyl)lysine + NAD+ <=> Enzyme N6-(lipoyl)lysine + NADH + H+ (R07618, EC 1.8.1.4). Catalysed by dihydrolipoyl dehydrogenase: GYMC52_0961, GYMC52_2401.
* Alternative to steps 4-5: 2-Oxoglutarate <=> Succinyl-CoA. 2 Reduced ferredoxin + Succinyl-CoA + CO2 + 2 H+ <=> 2 Oxidized ferredoxin + 2-Oxoglutarate + CoA (R01197, EC 1.2.7.11, 1.2.7.3). Catalysed by 2-oxoglutarate/2-oxoacid ferredoxin oxidoreductase subunit alpha: GYMC52_1214; 2-oxoglutarate/2-oxoacid ferredoxin oxidoreductase subunit beta: GYMC52_1215.
Step 7: Succinyl-CoA <=> Succinate. ATP + Succinate + CoA <=> ADP + Orthophosphate + Succinyl-CoA (R00405, EC 6.2.1.5). Catalysed by succinyl-CoA synthetase alpha subunit: GYMC52_1116; succinyl-CoA synthetase beta subunit: GYMC52_1115.
Step 8: Succinate <=> Fumarate. Quinone + Succinate <=> Hydroquinone + Fumarate (R02164, EC 1.3.5.1). Catalysed by succinate dehydrogenase flavoprotein subunit: GYMC52_2708; succinate dehydrogenase iron-sulfur subunit: GYMC52_2707; succinate dehydrogenase cytochrome b subunit: GYMC52_2709.
Step 9: Fumarate <=> (S)-Malate. (S)-Malate <=> Fumarate + H2O (R01082, EC 4.2.1.2). Catalysed by fumarate hydratase, class I: GYMC52_0426; fumarate hydratase, class II: GYMC52_0243.
Step 10: (S)-Malate => Oxaloacetate. (S)-Malate + NAD+ <=> Oxaloacetate + NADH + H+ (R00342, EC 1.1.1.37). Catalysed by malate dehydrogenase: GYMC52_2769. Alternatively: (S)-Malate + Quinone <=> Oxaloacetate + Hydroquinone (R00361, EC 1.1.5.4). Catalysed by malate dehydrogenase (quinone): GYMC52_1317.

## Reaction sequence 3
Step 1: D-Fructose 6-phosphate + D-Glyceraldehyde 3-phosphate <=> D-Erythrose 4-phosphate + D-Xylulose 5-phosphate (R01067, EC 2.2.1.1). Catalysed by transketolase: GYMC52_1247.
Step 2: D-Erythrose 4-phosphate + D-Fructose 6-phosphate <=> Sedoheptulose 7-phosphate + D-Glyceraldehyde 3-phosphate. Sedoheptulose 7-phosphate + D-Glyceraldehyde 3-phosphate <=> D-Erythrose 4-phosphate + D-Fructose 6-phosphate (R08575, EC 2.2.1.2). Catalysed by transaldolase: GYMC52_3474.
Step 3: Sedoheptulose 7-phosphate + D-Glyceraldehyde 3-phosphate <=> D-Ribose 5-phosphate + D-Xylulose 5-phosphate (R01641, EC 2.2.1.1). Catalysed by transketolase: GYMC52_1247.
Step 4: D-Xylulose 5-phosphate <=> D-Ribulose 5-phosphate. D-Ribulose 5-phosphate <=> D-Xylulose 5-phosphate (R01529, EC 5.1.3.1). Catalysed by ribulose-phosphate 3-epimerase: GYMC52_1082.
Step 5: D-Ribulose 5-phosphate <=> D-Ribose 5-phosphate. D-Ribose 5-phosphate <=> D-Ribulose 5-phosphate (R01056, EC 5.3.1.6). Catalysed by ribose 5-phosphate isomerase B: GYMC52_3458.

## Reaction sequence 4
Step 1: Acetyl-CoA + Oxaloacetate <=> Citrate. Reaction R00351 (GYMC52_2771), as in step 1 of reaction sequence 2.
Step 2: Citrate => cis-Aconitate. Reaction R01325 (GYMC52_1266), as in step 2 of reaction sequence 2.
Step 3: cis-Aconitate => Isocitrate. Reaction R01900 (GYMC52_1266), as in step 2 of reaction sequence 2.
Step 4: Isocitrate => Glyoxylate. Isocitrate <=> Succinate + Glyoxylate (R00479, EC 4.1.3.1). Catalysed by isocitrate/methylisocitrate lyase: GYMC52_0603.
Step 5: Acetyl-CoA + Glyoxylate <=> (S)-Malate. (S)-Malate + CoA <=> Acetyl-CoA + H2O + Glyoxylate (R00472, EC 2.3.3.9). Catalysed by malate synthase: GYMC52_1498.
Step 6: (S)-Malate <=> Oxaloacetate. Reaction R00342 (GYMC52_2769), as in step 10 of reaction sequence 2.

## Reaction sequence 5
Step 1: Glycine + Lipoylprotein <=> [Protein]-S8-aminomethyldihydrolipoyllysine + CO2 (R03425, EC 1.4.4.2). Catalysed by glycine cleavage system P protein (glycine dehydrogenase) subunit 1: GYMC52_2453; glycine cleavage system P protein (glycine dehydrogenase) subunit 2: GYMC52_2452.
Step 2: [Protein]-S8-aminomethyldihydrolipoyllysine + Tetrahydrofolate <=> Dihydrolipoylprotein + 5,10-Methylenetetrahydrofolate + Ammonia (R04125, EC 2.1.2.10). Catalysed by glycine cleavage system T protein (aminomethyltransferase): GYMC52_2454.
Step 3: Dihydrolipoylprotein => Lipoylprotein. Dihydrolipoylprotein + NAD+ <=> Lipoylprotein + NADH + H+ (R03815, EC 1.8.1.4). Catalysed by dihydrolipoyl dehydrogenase: GYMC52_0961, GYMC52_2401.
Step 4: From the substrate of step 2: Glycine + Tetrahydrofolate => Ammonia + 5,10-Methylenetetrahydrofolate. Glycine + Tetrahydrofolate + NAD+ <=> 5,10-Methylenetetrahydrofolate + Ammonia + CO2 + NADH + H+ (R01221, EC 1.4.1.27). Catalysed by glycine cleavage system P protein (glycine dehydrogenase) subunit 1: GYMC52_2453; glycine cleavage system P protein (glycine dehydrogenase) subunit 2: GYMC52_2452; dihydrolipoyl dehydrogenase: GYMC52_0961, GYMC52_2401; glycine cleavage system T protein (aminomethyltransferase): GYMC52_2454; glycine cleavage system H protein: GYMC52_3109.

## Reaction sequence 6
Step 1: L-Serine => O-Acetyl-L-serine. L-Serine + Acetyl-CoA <=> O-Acetyl-L-serine + CoA (R00586, EC 2.3.1.30). Catalysed by serine O-acetyltransferase: GYMC52_0086.
Step 2: O-Acetyl-L-serine + Hydrogen sulfide => L-Cysteine. O-Acetyl-L-serine + Hydrogen sulfide <=> L-Cysteine + Acetate (R00897, EC 2.5.1.47). Catalysed by cysteine synthase: GYMC52_0065, GYMC52_1489.

## Reaction sequence 7
Step 1: Acetyl-CoA <=> Acetyl phosphate. Acetyl-CoA + Orthophosphate <=> CoA + Acetyl phosphate (R00230, EC 2.3.1.8). Catalysed by phosphate acetyltransferase: GYMC52_3504; putative phosphotransacetylase: GYMC52_0877.
Step 2: Acetyl phosphate <=> Acetate. ATP + Acetate <=> ADP + Acetyl phosphate (R00315, EC 2.7.2.1). Catalysed by acetate kinase: GYMC52_2821.

## Reaction sequence 8 (genes listed for only part of it)
Step 1: CO2 + D-Ribulose 1,5-bisphosphate => 3-Phospho-D-glycerate. Reaction R00024. No gene is listed for this step.
Step 2: 3-Phospho-D-glycerate <=> 3-Phospho-D-glyceroyl phosphate. Reaction R01512 (GYMC52_3164), as in step 7 of reaction sequence 1.
Step 3: 3-Phospho-D-glyceroyl phosphate <=> D-Glyceraldehyde 3-phosphate. Reaction R01061 (GYMC52_3165, GYMC52_2762), as in step 6 of reaction sequence 1. Alternatively: Reaction R01063 (GYMC52_2762), as in step 6 of reaction sequence 1.
Step 4: D-Glyceraldehyde 3-phosphate <=> Glycerone phosphate. Reaction R01015 (GYMC52_3163), as in step 5 of reaction sequence 1.
Step 5: D-Glyceraldehyde 3-phosphate + Glycerone phosphate <=> D-Fructose 1,6-bisphosphate. Reaction R01068 (GYMC52_3475), as in step 4 of reaction sequence 1.
Step 6: D-Fructose 1,6-bisphosphate => D-Fructose 6-phosphate. D-Fructose 1,6-bisphosphate + H2O <=> D-Fructose 6-phosphate + Orthophosphate (R00762, EC 3.1.3.11). Catalysed by fructose-1,6-bisphosphatase II: GYMC52_3472.
Step 7: D-Fructose 6-phosphate + D-Glyceraldehyde 3-phosphate <=> D-Erythrose 4-phosphate + D-Xylulose 5-phosphate. Reaction R01067 (GYMC52_1247), as in step 1 of reaction sequence 3.
Step 8: D-Erythrose 4-phosphate + Glycerone phosphate => Sedoheptulose 1,7-bisphosphate. Sedoheptulose 1,7-bisphosphate <=> Glycerone phosphate + D-Erythrose 4-phosphate (R01829, EC 4.1.2.13). Catalysed by fructose-bisphosphate aldolase, class II: GYMC52_3475.
Step 9: From the product of step 7: D-Erythrose 4-phosphate + D-Fructose 6-phosphate <=> Sedoheptulose 7-phosphate + D-Glyceraldehyde 3-phosphate. Reaction R08575 (GYMC52_3474), as in step 2 of reaction sequence 3.
Step 10: From the product of step 8: Sedoheptulose 1,7-bisphosphate => Sedoheptulose 7-phosphate. Reaction R01845. No gene is listed for this step.
Step 11: Sedoheptulose 7-phosphate + D-Glyceraldehyde 3-phosphate <=> D-Ribose 5-phosphate + D-Xylulose 5-phosphate. Reaction R01641 (GYMC52_1247), as in step 3 of reaction sequence 3.
Step 12: D-Ribose 5-phosphate <=> D-Ribulose 5-phosphate. Reaction R01056 (GYMC52_3458), as in step 5 of reaction sequence 3.
Step 13: From the product of step 11: D-Xylulose 5-phosphate <=> D-Ribulose 5-phosphate. Reaction R01529 (GYMC52_1082), as in step 4 of reaction sequence 3.
Step 14: D-Ribulose 5-phosphate => D-Ribulose 1,5-bisphosphate. Reaction R01523. No gene is listed for this step.

## Reaction sequence 9 (genes listed for only part of it)
Step 1: beta-D-Glucose 6-phosphate => D-Glucono-1,5-lactone 6-phosphate. beta-D-Glucose 6-phosphate + NADP+ <=> D-Glucono-1,5-lactone 6-phosphate + NADPH + H+ (R02736, EC 1.1.1.363, 1.1.1.49). Catalysed by glucose-6-phosphate 1-dehydrogenase: GYMC52_2314. Alternatively: beta-D-Glucose 6-phosphate + NAD+ <=> D-Glucono-1,5-lactone 6-phosphate + NADH + H+ (R10907, EC 1.1.1.363). Catalysed by glucose-6-phosphate 1-dehydrogenase: GYMC52_2314.
Step 2: D-Glucono-1,5-lactone 6-phosphate => 6-Phospho-D-gluconate. Reaction R02035. No gene is listed for this step.
Step 3: 6-Phospho-D-gluconate => D-Ribulose 5-phosphate. 6-Phospho-D-gluconate + NADP+ <=> D-Ribulose 5-phosphate + CO2 + NADPH + H+ (R01528, EC 1.1.1.44). Catalysed by 6-phosphogluconate dehydrogenase: GYMC52_2339. Alternatively: 6-Phospho-D-gluconate + NAD+ <=> D-Ribulose 5-phosphate + CO2 + NADH + H+ (R10221, EC 1.1.1.343). Catalysed by 6-phosphogluconate dehydrogenase: GYMC52_2339.
Step 4: D-Ribulose 5-phosphate <=> D-Xylulose 5-phosphate. Reaction R01529 (GYMC52_1082), as in step 4 of reaction sequence 3.
Step 5: From the product of step 3: D-Ribulose 5-phosphate <=> D-Ribose 5-phosphate. Reaction R01056 (GYMC52_3458), as in step 5 of reaction sequence 3.
Step 6: D-Ribose 5-phosphate + D-Xylulose 5-phosphate <=> Sedoheptulose 7-phosphate + D-Glyceraldehyde 3-phosphate. Reaction R01641 (GYMC52_1247), as in step 3 of reaction sequence 3.
Step 7: Sedoheptulose 7-phosphate + D-Glyceraldehyde 3-phosphate <=> D-Erythrose 4-phosphate + D-Fructose 6-phosphate. Reaction R08575 (GYMC52_3474), as in step 2 of reaction sequence 3.
Step 8: D-Erythrose 4-phosphate + D-Xylulose 5-phosphate <=> D-Fructose 6-phosphate + D-Glyceraldehyde 3-phosphate. Reaction R01067 (GYMC52_1247), as in step 1 of reaction sequence 3.
Step 9: D-Fructose 6-phosphate <=> alpha-D-Glucose 6-phosphate. Reaction R13199 (GYMC52_3028), as in step 2 of reaction sequence 1.
Step 10: alpha-D-Glucose 6-phosphate <=> beta-D-Glucose 6-phosphate (R02739, EC 5.3.1.9). Catalysed by glucose-6-phosphate isomerase: GYMC52_3028.

## Reaction sequence 10 (genes listed for only part of it)
Step 1: Acetyl-CoA <=> Pyruvate. 2 Reduced ferredoxin + Acetyl-CoA + CO2 + 2 H+ <=> 2 Oxidized ferredoxin + Pyruvate + CoA (R01196, EC 1.2.7.11). Catalysed by 2-oxoglutarate/2-oxoacid ferredoxin oxidoreductase subunit alpha: GYMC52_1214; 2-oxoglutarate/2-oxoacid ferredoxin oxidoreductase subunit beta: GYMC52_1215.
Step 2: Pyruvate => Phosphoenolpyruvate. Reaction R00199 or R00206. No gene is listed for this step.
Step 3: Phosphoenolpyruvate => Oxaloacetate. Reaction R00345. No gene is listed for this step.
* Alternative to steps 2-3: Pyruvate => Oxaloacetate. ATP + Pyruvate + HCO3- <=> ADP + Orthophosphate + Oxaloacetate (R00344, EC 6.4.1.1). Catalysed by pyruvate carboxylase: GYMC52_0979.
Step 4: Oxaloacetate <=> (S)-Malate. Reaction R00342 (GYMC52_2769), as in step 10 of reaction sequence 2.
Step 5: (S)-Malate <=> Fumarate. Reaction R01082 (GYMC52_0426, GYMC52_0243), as in step 9 of reaction sequence 2.
Step 6: Fumarate <=> Succinate. Reaction R02164 (GYMC52_2708, GYMC52_2707, GYMC52_2709), as in step 8 of reaction sequence 2.
Step 7: Succinate <=> Succinyl-CoA. Reaction R00405 (GYMC52_1116, GYMC52_1115), as in step 7 of reaction sequence 2.
Step 8: Succinyl-CoA <=> 2-Oxoglutarate. Reaction R01197 (GYMC52_1214, GYMC52_1215), as in the alternative to steps 4-5 of reaction sequence 2.
Step 9: 2-Oxoglutarate <=> Isocitrate. Reaction R00267 (GYMC52_2770), as in step 3 of reaction sequence 2.
Step 10: Isocitrate => cis-Aconitate. Reaction R01900 (GYMC52_1266), as in step 2 of reaction sequence 2.
Step 11: cis-Aconitate => Citrate. Reaction R01325 (GYMC52_1266), as in step 2 of reaction sequence 2.
Step 12: Citrate => (3S)-Citryl-CoA. Reaction R01322. No gene is listed for this step.
Step 13: (3S)-Citryl-CoA => Oxaloacetate + Acetyl-CoA. Reaction R00354. No gene is listed for this step.

## Reaction sequence 11 (genes listed for only part of it)
Step 1: D-Gluconic acid => 2-Dehydro-3-deoxy-D-gluconate. Reaction R01538. No gene is listed for this step.
Step 2: 2-Dehydro-3-deoxy-D-gluconate => 2-Dehydro-3-deoxy-6-phospho-D-gluconate. ATP + 2-Dehydro-3-deoxy-D-gluconate <=> ADP + 2-Dehydro-3-deoxy-6-phospho-D-gluconate (R01541, EC 2.7.1.45). Catalysed by 2-dehydro-3-deoxygluconokinase: GYMC52_1834.
Step 3: 2-Dehydro-3-deoxy-6-phospho-D-gluconate <=> D-Glyceraldehyde 3-phosphate + Pyruvate (R05605, EC 4.1.2.14). Catalysed by 2-dehydro-3-deoxyphosphogluconate aldolase / (4S)-4-hydroxy-2-oxoglutarate aldolase: GYMC52_1833.
Step 4: D-Glyceraldehyde 3-phosphate <=> 3-Phospho-D-glyceroyl phosphate. Reaction R01061 (GYMC52_3165, GYMC52_2762), as in step 6 of reaction sequence 1. Alternatively: Reaction R01063 (GYMC52_2762), as in step 6 of reaction sequence 1.
Step 5: 3-Phospho-D-glyceroyl phosphate <=> 3-Phospho-D-glycerate. Reaction R01512 (GYMC52_3164), as in step 7 of reaction sequence 1.

## Reaction sequence 12
Step 1: Propanoyl-CoA => (S)-Methylmalonyl-CoA. ATP + Propanoyl-CoA + HCO3- <=> ADP + Orthophosphate + (S)-Methylmalonyl-CoA (R01859, EC 6.4.1.3). Catalysed by propionyl-CoA carboxylase beta subunit: GYMC52_2360.
Step 2: (S)-Methylmalonyl-CoA => (R)-Methylmalonyl-CoA. (R)-Methylmalonyl-CoA <=> (S)-Methylmalonyl-CoA (R02765, EC 5.1.99.1). Catalysed by methylmalonyl-CoA/ethylmalonyl-CoA epimerase: GYMC52_2361.
Step 3: (R)-Methylmalonyl-CoA <=> Succinyl-CoA (R00833, EC 5.4.99.2). Catalysed by methylmalonyl-CoA mutase: GYMC52_2385, GYMC52_2386.

## Reaction sequence 13 (genes listed for only part of it)
Step 1: 3-Phospho-D-glycerate => 3-Phosphonooxypyruvate. 3-Phospho-D-glycerate + NAD+ <=> 3-Phosphonooxypyruvate + NADH + H+ (R01513, EC 1.1.1.95). Catalysed by D-3-phosphoglycerate dehydrogenase / 2-oxoglutarate reductase: GYMC52_2230.
Step 2: 3-Phosphonooxypyruvate => O-Phospho-L-serine. O-Phospho-L-serine + 2-Oxoglutarate <=> 3-Phosphonooxypyruvate + L-Glutamate (R04173, EC 2.6.1.52). Catalysed by phosphoserine aminotransferase: GYMC52_0577.
Step 3: O-Phospho-L-serine => L-Serine. Reaction R00582. No gene is listed for this step.

## Further reactions
* Acetyl-CoA => Malonyl-CoA. ATP + Acetyl-CoA + HCO3- <=> ADP + Orthophosphate + Malonyl-CoA (R00742, EC 6.4.1.2). Catalysed by acetyl-CoA carboxylase, biotin carboxylase subunit: GYMC52_1567, GYMC52_2421; acetyl-CoA carboxylase carboxyl transferase subunit alpha: GYMC52_2776; acetyl-CoA carboxylase carboxyl transferase subunit beta: GYMC52_2777; acetyl-CoA carboxylase biotin carboxyl carrier protein: GYMC52_1568, GYMC52_2422.
* Crotonoyl-CoA <=> (S)-3-Hydroxybutanoyl-CoA. (S)-3-Hydroxybutanoyl-CoA <=> Crotonoyl-CoA + H2O (R03026, EC 4.2.1.150). Catalysed by short-chain-enoyl-CoA hydratase: GYMC52_1408, GYMC52_1570, GYMC52_1958.
* (S)-3-Hydroxybutanoyl-CoA <=> Acetoacetyl-CoA. (S)-3-Hydroxybutanoyl-CoA + NAD+ <=> Acetoacetyl-CoA + NADH + H+ (R01975, EC 1.1.1.35). Catalysed by 3-hydroxyacyl-CoA dehydrogenase: GYMC52_3113.
* Acetoacetyl-CoA <=> Acetyl-CoA. 2 Acetyl-CoA <=> CoA + Acetoacetyl-CoA (R00238, EC 2.3.1.9). Catalysed by acetyl-CoA C-acetyltransferase: GYMC52_1626, GYMC52_3485.
* (R)-3-Hydroxybutanoyl-CoA <=> Crotonoyl-CoA. (R)-3-Hydroxybutanoyl-CoA <=> Crotonoyl-CoA + H2O (R03027, EC 4.2.1.55). Catalysed by 3-hydroxybutyryl-CoA dehydratase: GYMC52_2083.
* (2S)-Ethylmalonyl-CoA <=> (2R)-Ethylmalonyl-CoA (R09979, EC 5.1.99.1). Catalysed by methylmalonyl-CoA/ethylmalonyl-CoA epimerase: GYMC52_2361.
* Glycine => L-Serine. 5,10-Methylenetetrahydrofolate + Glycine + H2O <=> Tetrahydrofolate + L-Serine (R00945, EC 2.1.2.1). Catalysed by glycine hydroxymethyltransferase: GYMC52_3456.
* (S)-Malate <=> Pyruvate. (S)-Malate + NAD+ <=> Pyruvate + CO2 + NADH + H+ (R00214, EC 1.1.1.38). Catalysed by malate dehydrogenase (oxaloacetate-decarboxylating): GYMC52_1360, GYMC52_1499.
* Acetate => Acetyl-CoA. ATP + Acetate + CoA <=> AMP + Diphosphate + Acetyl-CoA (R00235, EC 6.2.1.1). Catalysed by acetyl-CoA synthetase: GYMC52_2795, GYMC52_2829, GYMC52_2841.
* 10-Formyltetrahydrofolate => 5,10-Methenyltetrahydrofolate. 5,10-Methenyltetrahydrofolate + H2O <=> 10-Formyltetrahydrofolate + H+ (R01655, EC 3.5.4.9). Catalysed by methylenetetrahydrofolate dehydrogenase (NADP+) / methenyltetrahydrofolate cyclohydrolase: GYMC52_2418.
* 5,10-Methenyltetrahydrofolate => 5,10-Methylenetetrahydrofolate. 5,10-Methylenetetrahydrofolate + NADP+ <=> 5,10-Methenyltetrahydrofolate + NADPH (R01220, EC 1.5.1.5). Catalysed by methylenetetrahydrofolate dehydrogenase (NADP+) / methenyltetrahydrofolate cyclohydrolase: GYMC52_2418.
* Propanoyl-CoA => Propenoyl-CoA. Electron-transferring flavoprotein + Propanoyl-CoA <=> Reduced electron-transferring flavoprotein + Propenoyl-CoA (R04432, EC 1.3.8.1). Catalysed by butyryl-CoA dehydrogenase: GYMC52_3482.
* 3-Oxopropanoate => Acetyl-CoA. 3-Oxopropanoate + CoA + NAD+ <=> Acetyl-CoA + CO2 + NADH + H+ (R00705, EC 1.2.1.18, 1.2.1.27). Catalysed by malonate-semialdehyde dehydrogenase (acetylating) / methylmalonate-semialdehyde dehydrogenase: GYMC52_1345, GYMC52_1931.
* 3-Oxopropanoate => Acetyl-CoA. 3-Oxopropanoate + CoA + NADP+ <=> Acetyl-CoA + CO2 + NADPH + H+ (R00706, EC 1.2.1.18). Catalysed by malonate-semialdehyde dehydrogenase (acetylating) / methylmalonate-semialdehyde dehydrogenase: GYMC52_1345, GYMC52_1931.
* Oxaloacetate => Phosphoenolpyruvate. ATP + Oxaloacetate <=> ADP + Phosphoenolpyruvate + CO2 (R00341, EC 4.1.1.49). Catalysed by phosphoenolpyruvate carboxykinase (ATP): GYMC52_2896.
* D-Ribose 5-phosphate <=> 5-Phospho-alpha-D-ribose 1-diphosphate. ATP + D-Ribose 5-phosphate <=> AMP + 5-Phospho-alpha-D-ribose 1-diphosphate (R01049, EC 2.7.6.1). Catalysed by ribose-phosphate pyrophosphokinase: GYMC52_0044.
* (Z)-But-2-ene-1,2,3-tricarboxylate <=> (2S,3R)-3-Hydroxybutane-1,2,3-tricarboxylate. (2S,3R)-3-Hydroxybutane-1,2,3-tricarboxylate <=> (Z)-But-2-ene-1,2,3-tricarboxylate + H2O (R04425, EC 4.2.1.99). Catalysed by aconitate hydratase A / 2-methylisocitrate dehydratase: GYMC52_1266.
* Pyruvate => Acetyl-CoA. Pyruvate + CoA + NAD+ <=> Acetyl-CoA + CO2 + NADH + H+ (R00209, EC 1.2.1.104). Catalysed by pyruvate dehydrogenase E1 component subunit alpha: GYMC52_0958, GYMC52_3349; pyruvate dehydrogenase E1 component subunit beta: GYMC52_0959, GYMC52_3348; dihydrolipoyl dehydrogenase: GYMC52_0961, GYMC52_2401; pyruvate dehydrogenase E2 component (dihydrolipoyllysine-residue acetyltransferase): GYMC52_0641, GYMC52_0960, GYMC52_3350.
* Butanoyl-CoA => Crotonoyl-CoA. Butanoyl-CoA + FAD <=> FADH2 + Crotonoyl-CoA (R01175, EC 1.3.8.1). Catalysed by butyryl-CoA dehydrogenase: GYMC52_3482.
* (S)-3-Hydroxybutanoyl-CoA <=> Acetoacetyl-CoA. (S)-3-Hydroxybutanoyl-CoA + NADP+ <=> Acetoacetyl-CoA + NADPH + H+ (R01976, EC 1.1.1.157). Catalysed by 3-hydroxybutyryl-CoA dehydrogenase: GYMC52_1234, GYMC52_1407, GYMC52_1991, GYMC52_3484.
* 2-Oxoglutarate => Succinyl-CoA. 2-Oxoglutarate + CoA + NAD+ <=> Succinyl-CoA + CO2 + NADH + H+ (R08549, EC 1.2.1.105). Catalysed by 2-oxoglutarate dehydrogenase E1 component: GYMC52_0923; dihydrolipoyl dehydrogenase: GYMC52_0961, GYMC52_2401; 2-oxoglutarate dehydrogenase E2 component (dihydrolipoamide succinyltransferase): GYMC52_0924.
* alpha-D-Glucose 6-phosphate <=> beta-D-Fructose 6-phosphate (R02740, EC 5.3.1.9). Catalysed by glucose-6-phosphate isomerase: GYMC52_3028.
* L-Serine => Ammonia + Pyruvate. L-Serine <=> Pyruvate + Ammonia (R00220, EC 4.3.1.17, 4.3.1.19). Catalysed by L-serine dehydratase: GYMC52_1088, GYMC52_1089; threonine dehydratase: GYMC52_1559, GYMC52_1716.
* Formate => CO2. Formate + NAD+ <=> H+ + CO2 + NADH (R00519, EC 1.17.1.9). Catalysed by formate dehydrogenase major subunit: GYMC52_0462.
* D-Gluconic acid => 6-Phospho-D-gluconate. ATP + D-Gluconic acid <=> ADP + 6-Phospho-D-gluconate (R01737, EC 2.7.1.12). Catalysed by gluconokinase: GYMC52_1912.
* Formaldehyde => Formate. S-(Hydroxymethyl)glutathione + NAD+ <=> S-Formylglutathione + NADH + H+ (R06983, EC 1.1.1.284). Catalysed by S-(hydroxymethyl)glutathione dehydrogenase / alcohol dehydrogenase: GYMC52_2810.

The pathway described above: Carbon metabolism - Geobacillus sp. Y412MC52
KEGG pathway gya01200
Class: Pathway map

## Modules complete in this genome
* Cysteine biosynthesis, serine => cysteine (M00021)
* Citrate cycle, first carbon oxidation, oxaloacetate => 2-oxoglutarate (M00010)
* Citrate cycle, second carbon oxidation, 2-oxoglutarate => oxaloacetate (M00011)
* Glyoxylate cycle (M00012)
* Glycolysis, core module involving three-carbon compounds (M00002)
* PRPP biosynthesis, ribose-5P => PRPP (M00005)
* Glycolysis (Embden-Meyerhof pathway), glucose => pyruvate (M00001)
* Pentose phosphate pathway, non-oxidative phase, fructose-6P => ribose-5P (M00007)
* Citrate cycle (TCA cycle, Krebs cycle) (M00009)
* Glycine cleavage system (M00621)
* Phosphate acetyltransferase-acetate kinase pathway, acetyl-CoA => acetate (M00579)
* Pyruvate oxidation, pyruvate => acetyl-CoA (M00307)
